L-phenylalanine biosynthesis I in an organism or community that the file does not name
Subsystem of azospira_genomic (mishakula-group/community_sampling), a genome-scale metabolic model of an organism or community that the file does not name. It holds 14 reactions and 5 genes.
The model file names no subsystems; reactions are grouped by the subsystem or pathway that their identifiers have in BiGG, VMH, KEGG or MetaCyc, so a group may be only a fragment of its pathway.

1. L-arogenate hydro-lyase (decarboxylating; L-phenylalanine-forming) (oryzae_AROH_oryzae_c), EC 4.2.1.51
   H+0 [oryzae_c] + Pretyrosine0 [oryzae_c] + 0.01 oryzae_AROH_oryzae_c upper bound [fraction_reaction] -> H2O0 [oryzae_c] + CO20 [oryzae_c] + L-Phenylalanine0 [oryzae_c]
   Genes: oryzae_NC_016616_1_2051248_2052315

2. L-Phenylalanine:2-oxoglutarate aminotransferase (oryzae_rxn00493_oryzae_c0_oryzae_c), EC 2.6.1.57
   2-Oxoglutarate0 [oryzae_c] + L-Phenylalanine0 [oryzae_c] + 0.01 oryzae_rxn00493_oryzae_c0_oryzae_c upper bound [fraction_reaction] <-> L-Glutamate0 [oryzae_c] + Phenylpyruvate0 [oryzae_c] + 0.01 oryzae_rxn00493_oryzae_c0_oryzae_c lower bound [fraction_reaction]
   Genes: oryzae_NC_016616_1_2006561_2005374 or oryzae_NC_016616_1_2593136_2591949

3. L-Aspartate:2-oxoglutarate aminotransferase (oryzae_ASPATh_oryzae_c), EC 2.6.1.1, 2.6.1.57, 2.6.1.27
   2-Oxoglutarate0 [oryzae_c] + L-Aspartate0 [oryzae_c] + 0.01 oryzae_ASPATh_oryzae_c upper bound [fraction_reaction] <-> L-Glutamate0 [oryzae_c] + Oxaloacetate0 [oryzae_c] + 0.01 oryzae_ASPATh_oryzae_c lower bound [fraction_reaction]
   Genes: oryzae_NC_016616_1_2006561_2005374 or oryzae_NC_016616_1_2593136_2591949

4. L-Tryptophan:2-oxoglutarate aminotransferase (oryzae_TRPTA_oryzae_c), EC 2.6.1.1, 2.6.1.57, 2.6.1.27
   2-Oxoglutarate0 [oryzae_c] + L-Tryptophan0 [oryzae_c] + 0.01 oryzae_TRPTA_oryzae_c upper bound [fraction_reaction] <-> L-Glutamate0 [oryzae_c] + Indolepyruvate0 [oryzae_c] + 0.01 oryzae_TRPTA_oryzae_c lower bound [fraction_reaction]
   Genes: oryzae_NC_016616_1_2006561_2005374 or oryzae_NC_016616_1_2593136_2591949

5. L-tyrosine:2-oxoglutarate aminotransferase (oryzae_TYRTA_oryzae_c), EC 2.6.1.57
   2-Oxoglutarate0 [oryzae_c] + L-Tyrosine0 [oryzae_c] + 0.01 oryzae_TYRTA_oryzae_c upper bound [fraction_reaction] <-> L-Glutamate0 [oryzae_c] + p-hydroxyphenylpyruvate0 [oryzae_c] + 0.01 oryzae_TYRTA_oryzae_c lower bound [fraction_reaction]
   Genes: oryzae_NC_016616_1_2006561_2005374 or oryzae_NC_016616_1_2593136_2591949

6. L-Cysteine:2-oxoglutarate aminotransferase (oryzae_CYSAT_oryzae_c), EC 2.6.1.1, 2.6.1.57, 2.6.1.27
   2-Oxoglutarate0 [oryzae_c] + L-Cysteine0 [oryzae_c] + 0.01 oryzae_CYSAT_oryzae_c upper bound [fraction_reaction] <-> L-Glutamate0 [oryzae_c] + Mercaptopyruvate0 [oryzae_c] + 0.01 oryzae_CYSAT_oryzae_c lower bound [fraction_reaction]
   Genes: oryzae_NC_016616_1_2006561_2005374 or oryzae_NC_016616_1_2593136_2591949

7. L-cysteate:2-oxoglutarate aminotransferase (oryzae_AATC_oryzae_c), EC 2.6.1.1, 2.6.1.57, 2.6.1.27
   2-Oxoglutarate0 [oryzae_c] + L-Cysteate0 [oryzae_c] + 0.01 oryzae_AATC_oryzae_c upper bound [fraction_reaction] <-> L-Glutamate0 [oryzae_c] + 3-Sulfopyruvate0 [oryzae_c] + 0.01 oryzae_AATC_oryzae_c lower bound [fraction_reaction]
   Genes: oryzae_NC_016616_1_2006561_2005374 or oryzae_NC_016616_1_2593136_2591949

8. 3-sulfino-L-alanine:2-oxoglutarate aminotransferase (oryzae_rxn01906_oryzae_c0_oryzae_c), EC 2.6.1.1, 2.6.1.57, 2.6.1.27
   2-Oxoglutarate0 [oryzae_c] + 3-Sulfinoalanine0 [oryzae_c] + 0.01 oryzae_rxn01906_oryzae_c0_oryzae_c upper bound [fraction_reaction] <-> L-Glutamate0 [oryzae_c] + 3-Sulfinopyruvate0 [oryzae_c] + 0.01 oryzae_rxn01906_oryzae_c0_oryzae_c lower bound [fraction_reaction]
   Genes: oryzae_NC_016616_1_2006561_2005374 or oryzae_NC_016616_1_2593136_2591949

9. 5-Hydroxy-L-tryptophan:2-oxoglutarate aminotransferase (oryzae_rxn01947_oryzae_c0_oryzae_c), EC 2.6.1.1, 2.6.1.57, 2.6.1.27
   2-Oxoglutarate0 [oryzae_c] + 5-Hydroxy-L-tryptophan0 [oryzae_c] + 0.01 oryzae_rxn01947_oryzae_c0_oryzae_c upper bound [fraction_reaction] <-> L-Glutamate0 [oryzae_c] + 5-Hydroxyindolepyruvate0 [oryzae_c] + 0.01 oryzae_rxn01947_oryzae_c0_oryzae_c lower bound [fraction_reaction]
   Genes: oryzae_NC_016616_1_2006561_2005374 or oryzae_NC_016616_1_2593136_2591949

10. R07396 (oryzae_ARAT_oryzae_c), EC 2.6.1.57
   L-Glutamate0 [oryzae_c] + 4-methylthio 2-oxobutyrate0 [oryzae_c] + 0.01 oryzae_ARAT_oryzae_c upper bound [fraction_reaction] <-> 2-Oxoglutarate0 [oryzae_c] + L-Methionine0 [oryzae_c] + 0.01 oryzae_ARAT_oryzae_c lower bound [fraction_reaction]
   Genes: oryzae_NC_016616_1_2006561_2005374 or oryzae_NC_016616_1_2593136_2591949

11. L-erythro-4-hydroxyglutamate:2-oxoglutarate aminotransferase (oryzae_rxn15507_oryzae_c0_oryzae_c), EC 2.6.1.1, 2.6.1.57, 2.6.1.27
   2-Oxoglutarate0 [oryzae_c] + L-erythro-4-Hydroxyglutamate0 [oryzae_c] + 0.01 oryzae_rxn15507_oryzae_c0_oryzae_c upper bound [fraction_reaction] <-> L-Glutamate0 [oryzae_c] + D-4-Hydroxy-2-oxoglutarate0 [oryzae_c] + 0.01 oryzae_rxn15507_oryzae_c0_oryzae_c lower bound [fraction_reaction]
   Genes: oryzae_NC_016616_1_2006561_2005374 or oryzae_NC_016616_1_2593136_2591949

12. L-arogenate:2-oxoglutarate aminotransferase (oryzae_rxn01270_oryzae_c0_oryzae_c), EC 2.6.1.57
   Oxaloacetate0 [oryzae_c] + Pretyrosine0 [oryzae_c] + 0.01 oryzae_rxn01270_oryzae_c0_oryzae_c upper bound [fraction_reaction] <-> L-Aspartate0 [oryzae_c] + Prephenate0 [oryzae_c] + 0.01 oryzae_rxn01270_oryzae_c0_oryzae_c lower bound [fraction_reaction]
   Genes: oryzae_NC_016616_1_133158_134297 or oryzae_NC_016616_1_2006561_2005374 or oryzae_NC_016616_1_2593136_2591949

13. prephenate hydro-lyase (decarboxylating; phenylpyruvate-forming) (oryzae_rxn01000_oryzae_c0_oryzae_c), EC 4.2.1.51
   H+0 [oryzae_c] + Prephenate0 [oryzae_c] + 0.01 oryzae_rxn01000_oryzae_c0_oryzae_c upper bound [fraction_reaction] -> H2O0 [oryzae_c] + CO20 [oryzae_c] + Phenylpyruvate0 [oryzae_c]
   Genes: oryzae_NC_016616_1_2051248_2052315

14. Chorismate pyruvatemutase (oryzae_CHORM_oryzae_c), EC 5.4.99.5
   Chorismate0 [oryzae_c] + 0.01 oryzae_CHORM_oryzae_c upper bound [fraction_reaction] -> Prephenate0 [oryzae_c]
   Genes: oryzae_NC_016616_1_2051239_2052315